# Base excision repair - Streptococcus suis 98HAH33 (serotype 2)
KEGG pathway ssv03410
Organism: Streptococcus suis 98HAH33 (serotype 2) (Prokaryotes > Bacteria > Bacilli > Streptococcus)
Projected from a reference pathway through KEGG orthologs, so not all of it need apply to this organism.
Only part of this genome's gene assignments is listed here.
Class: Genetic Information Processing > Replication and repair

[Genes]
SSU98_0671: putative 3'-exo-deoxyribonuclease [K01142; EC 3.1.11.2]
SSU98_0062: 3-methyladenine DNA glycosylase [K01246; EC 3.2.2.20]
SSU98_1197: NAD-dependent DNA ligase (contains BRCT domain type II) [K01972; EC 6.5.1.2]
SSU98_1393: DNA polymerase I - 3'-5' exonuclease and polymerase domain [K02335; EC 2.7.7.7]
SSU98_1068: A/G-specific DNA glycosylase [K03575; EC 3.2.2.31]
SSU98_1016: Uracil DNA glycosylase [K03648; EC 3.2.2.27]
SSU98_1325: Single-stranded DNA-specific exonuclease [K07462; EC 3.1.-.-]
SSU98_1409: Formamidopyrimidine-DNA glycosylase [K10563; EC 3.2.2.23, 4.2.99.18]
SSU98_0813: Predicted EndoIII-related endonuclease [K10773; EC 3.2.2.-, 4.2.99.18]
